Metabolic pathways - Lactobacillus iners (part 1 of 2)
KEGG pathway lid01100
Organism: Lactobacillus iners (Prokaryotes > Bacteria > Bacilli > Lactobacillus)
Derived from the reference map by orthology, which does not show that the pathway is active here.
Class: Pathway map

Glycolysis, core module involving three-carbon compounds (module M00002, complete in this genome)
1) Glycerone phosphate <=> D-Glyceraldehyde 3-phosphate. D-Glyceraldehyde 3-phosphate <=> Glycerone phosphate (R01015, EC 5.3.1.1). Catalysed by triosephosphate isomerase (TIM): GYK47_00290.
2) D-Glyceraldehyde 3-phosphate <=> 3-Phospho-D-glyceroyl phosphate. D-Glyceraldehyde 3-phosphate + Orthophosphate + NAD+ <=> 3-Phospho-D-glyceroyl phosphate + NADH + H+ (R01061, EC 1.2.1.12). Catalysed by glyceraldehyde 3-phosphate dehydrogenase (phosphorylating): gap (GYK47_00280).
3) 3-Phospho-D-glyceroyl phosphate <=> 3-Phospho-D-glycerate. ATP + 3-Phospho-D-glycerate <=> ADP + 3-Phospho-D-glyceroyl phosphate (R01512, EC 2.7.2.3). Catalysed by phosphoglycerate kinase: GYK47_00285.
4) 3-Phospho-D-glycerate <=> 2-Phospho-D-glycerate. 2-Phospho-D-glycerate <=> 3-Phospho-D-glycerate (R01518, EC 5.4.2.11). Catalysed by 2,3-bisphosphoglycerate-dependent phosphoglycerate mutase: GYK47_04915.
5) 2-Phospho-D-glycerate <=> Phosphoenolpyruvate. 2-Phospho-D-glycerate <=> Phosphoenolpyruvate + H2O (R00658, EC 4.2.1.11). Catalysed by enolase 1/2/3: eno (GYK47_00295), eno (GYK47_01690).
6) Phosphoenolpyruvate <=> Pyruvate. ATP + Pyruvate <=> ADP + Phosphoenolpyruvate (R00200, EC 2.7.1.40). Catalysed by pyruvate kinase: pyk (GYK47_02245).

Pentose phosphate pathway, oxidative phase, glucose-6P => ribulose-5P (module M00006, complete in this genome)
1) beta-D-Glucose 6-phosphate <=> D-Glucono-1,5-lactone 6-phosphate. beta-D-Glucose 6-phosphate + NADP+ <=> D-Glucono-1,5-lactone 6-phosphate + NADPH + H+ (R02736, EC 1.1.1.363, 1.1.1.49). Catalysed by glucose-6-phosphate 1-dehydrogenase: GYK47_03795. Alternatively: beta-D-Glucose 6-phosphate + NAD+ <=> D-Glucono-1,5-lactone 6-phosphate + NADH + H+ (R10907, EC 1.1.1.363). Catalysed by glucose-6-phosphate 1-dehydrogenase: GYK47_03795.
2) D-Glucono-1,5-lactone 6-phosphate <=> 6-Phospho-D-gluconate. D-Glucono-1,5-lactone 6-phosphate + H2O <=> 6-Phospho-D-gluconate (R02035, EC 3.1.1.31). Catalysed by 6-phosphogluconolactonase: GYK47_00105.
3) 6-Phospho-D-gluconate <=> D-Ribulose 5-phosphate. 6-Phospho-D-gluconate + NADP+ <=> D-Ribulose 5-phosphate + CO2 + NADPH + H+ (R01528, EC 1.1.1.44). Catalysed by 6-phosphogluconate dehydrogenase: gndA (GYK47_05365). Alternatively: 6-Phospho-D-gluconate + NAD+ <=> D-Ribulose 5-phosphate + CO2 + NADH + H+ (R10221, EC 1.1.1.343). Catalysed by 6-phosphogluconate dehydrogenase: gndA.

Coenzyme A biosynthesis, pantothenate => CoA (module M00120, complete in this genome)
1) Pantothenate <=> D-4'-Phosphopantothenate. ATP + Pantothenate <=> ADP + D-4'-Phosphopantothenate (R03018, EC 2.7.1.33). Catalysed by type I pantothenate kinase: GYK47_04810.
2) D-4'-Phosphopantothenate <=> (R)-4'-Phosphopantothenoyl-L-cysteine. CTP + D-4'-Phosphopantothenate + L-Cysteine <=> CMP + Diphosphate + (R)-4'-Phosphopantothenoyl-L-cysteine (R04231, EC 6.3.2.5). Catalysed by phosphopantothenoylcysteine decarboxylase / phosphopantothenate---cysteine ligase: coaBC (GYK47_06505).
3) (R)-4'-Phosphopantothenoyl-L-cysteine <=> Pantetheine 4'-phosphate. (R)-4'-Phosphopantothenoyl-L-cysteine <=> Pantetheine 4'-phosphate + CO2 (R03269, EC 4.1.1.36). Catalysed by phosphopantothenoylcysteine decarboxylase / phosphopantothenate---cysteine ligase: coaBC.
4) Pantetheine 4'-phosphate <=> Dephospho-CoA. ATP + Pantetheine 4'-phosphate <=> Diphosphate + Dephospho-CoA (R03035, EC 2.7.7.3). Catalysed by pantetheine-phosphate adenylyltransferase: coaD (GYK47_02385).
5) Dephospho-CoA <=> CoA. ATP + Dephospho-CoA <=> ADP + CoA (R00130, EC 2.7.1.24). Catalysed by dephospho-CoA kinase: GYK47_01425.

C10-C20 isoprenoid biosynthesis, bacteria (module M00364, complete in this genome)
1) Dimethylallyl diphosphate + Isopentenyl diphosphate <=> Geranyl diphosphate. Dimethylallyl diphosphate + Isopentenyl diphosphate <=> Diphosphate + Geranyl diphosphate (R01658, EC 2.5.1.1). Catalysed by geranylgeranyl diphosphate synthase, type II: GYK47_02775.
2) Geranyl diphosphate + Isopentenyl diphosphate <=> trans,trans-Farnesyl diphosphate. Geranyl diphosphate + Isopentenyl diphosphate <=> Diphosphate + trans,trans-Farnesyl diphosphate (R02003, EC 2.5.1.10). Catalysed by geranylgeranyl diphosphate synthase, type II: GYK47_02775.
3) trans,trans-Farnesyl diphosphate + Isopentenyl diphosphate <=> Geranylgeranyl diphosphate. trans,trans-Farnesyl diphosphate + Isopentenyl diphosphate <=> Diphosphate + Geranylgeranyl diphosphate (R02061, EC 2.5.1.29). Catalysed by geranylgeranyl diphosphate synthase, type II: GYK47_02775.

Phosphate acetyltransferase-acetate kinase pathway, acetyl-CoA => acetate (module M00579, complete in this genome)
1) Acetyl-CoA <=> Acetyl phosphate. Acetyl-CoA + Orthophosphate <=> CoA + Acetyl phosphate (R00230, EC 2.3.1.8). Catalysed by phosphate acetyltransferase: pta (GYK47_03575).
2) Acetyl phosphate <=> Acetate. ATP + Acetate <=> ADP + Acetyl phosphate (R00315, EC 2.7.2.1). Catalysed by acetate kinase: GYK47_03630.

Tetrahydrofolate biosynthesis, GTP => THF (module M00126, partly present)
1) GTP <=> Formamidopyrimidine nucleoside triphosphate. GTP + H2O <=> Formamidopyrimidine nucleoside triphosphate (R00428, EC 3.5.4.16). Catalysed by GTP cyclohydrolase IA: folE (GYK47_02875).
2) Formamidopyrimidine nucleoside triphosphate <=> 2,5-Diaminopyrimidine nucleoside triphosphate. Formamidopyrimidine nucleoside triphosphate + H2O <=> 2,5-Diaminopyrimidine nucleoside triphosphate + Formate (R05046, EC 3.5.4.16). Catalysed by GTP cyclohydrolase IA: folE.
3) 2,5-Diaminopyrimidine nucleoside triphosphate <=> 2,5-Diamino-6-(5'-triphosphoryl-3',4'-trihydroxy-2'-oxopentyl)-amino-4-oxopyrimidine (R05048, EC 3.5.4.16). Catalysed by GTP cyclohydrolase IA: folE.
4) 2,5-Diamino-6-(5'-triphosphoryl-3',4'-trihydroxy-2'-oxopentyl)-amino-4-oxopyrimidine <=> 7,8-Dihydroneopterin 3'-triphosphate. 7,8-Dihydroneopterin 3'-triphosphate + H2O <=> 2,5-Diamino-6-(5'-triphosphoryl-3',4'-trihydroxy-2'-oxopentyl)-amino-4-oxopyrimidine (R04639, EC 3.5.4.16). Catalysed by GTP cyclohydrolase IA: folE.
5) 7,8-Dihydroneopterin 3'-triphosphate <=> Dihydroneopterin phosphate. Reaction R04638. No gene is listed for this step.
6) Dihydroneopterin phosphate <=> 7,8-Dihydroneopterin. Reaction R04621. No gene is listed for this step.
7) 7,8-Dihydroneopterin <=> 6-(Hydroxymethyl)-7,8-dihydropterin. 7,8-Dihydroneopterin <=> Glycolaldehyde + 6-(Hydroxymethyl)-7,8-dihydropterin (R03504, EC 4.1.2.25). Catalysed by 7,8-dihydroneopterin aldolase/epimerase/oxygenase: folB (GYK47_02885).
8) 6-(Hydroxymethyl)-7,8-dihydropterin <=> 6-Hydroxymethyl-7,8-dihydropterin diphosphate. ATP + 6-(Hydroxymethyl)-7,8-dihydropterin <=> AMP + 6-Hydroxymethyl-7,8-dihydropterin diphosphate (R03503, EC 2.7.6.3). Catalysed by 2-amino-4-hydroxy-6-hydroxymethyldihydropteridine diphosphokinase: folK (GYK47_02880).
9) From the product of step 7: 6-(Hydroxymethyl)-7,8-dihydropterin <=> Dihydropteroate. 6-(Hydroxymethyl)-7,8-dihydropterin + 4-Aminobenzoate <=> Dihydropteroate + H2O (R03066, EC 2.5.1.15). Catalysed by dihydropteroate synthase: folP (GYK47_02860).
10) From the product of step 8: 6-Hydroxymethyl-7,8-dihydropterin diphosphate <=> Dihydropteroate. 6-Hydroxymethyl-7,8-dihydropterin diphosphate + 4-Aminobenzoate <=> Diphosphate + Dihydropteroate (R03067, EC 2.5.1.15). Catalysed by dihydropteroate synthase: folP.
11) Dihydropteroate <=> Dihydrofolate. ATP + Dihydropteroate + L-Glutamate <=> ADP + Orthophosphate + Dihydrofolate (R02237, EC 6.3.2.12, 6.3.2.17). Catalysed by dihydrofolate synthase / folylpolyglutamate synthase: GYK47_01055.
12) Dihydrofolate <=> Tetrahydrofolate. Tetrahydrofolate + NAD+ <=> Dihydrofolate + NADH + H+ (R00936, EC 1.5.1.3). Catalysed by dihydrofolate reductase: GYK47_02450. Alternatively: Tetrahydrofolate + NADP+ <=> Dihydrofolate + NADPH + H+ (R00939, EC 1.5.1.3). Catalysed by dihydrofolate reductase: GYK47_02450.

Pentose phosphate pathway (Pentose phosphate cycle) (module M00004, partly present)
1) beta-D-Glucose 6-phosphate <=> D-Glucono-1,5-lactone 6-phosphate. Reaction R02736 (GYK47_03795), as in step 1 of module M00006. Alternatively: Reaction R10907 (GYK47_03795), as in step 1 of module M00006.
2) D-Glucono-1,5-lactone 6-phosphate <=> 6-Phospho-D-gluconate. Reaction R02035 (GYK47_00105), as in step 2 of module M00006.
3) 6-Phospho-D-gluconate <=> D-Ribulose 5-phosphate. Reaction R01528 (gndA), as in step 3 of module M00006. Alternatively: Reaction R10221 (gndA), as in step 3 of module M00006.
4) D-Ribulose 5-phosphate <=> D-Xylulose 5-phosphate (R01529, EC 5.1.3.1). Catalysed by ribulose-phosphate 3-epimerase: rpe (GYK47_01195).
5) From the product of step 3: D-Ribulose 5-phosphate <=> D-Ribose 5-phosphate. D-Ribose 5-phosphate <=> D-Ribulose 5-phosphate (R01056, EC 5.3.1.6). Catalysed by ribose 5-phosphate isomerase A: rpiA (GYK47_01285).
6) D-Ribose 5-phosphate + D-Xylulose 5-phosphate <=> Sedoheptulose 7-phosphate + D-Glyceraldehyde 3-phosphate. Reaction R01641. No gene is listed for this step.
7) Sedoheptulose 7-phosphate + D-Glyceraldehyde 3-phosphate <=> D-Erythrose 4-phosphate + D-Fructose 6-phosphate. Reaction R08575. No gene is listed for this step.
8) D-Erythrose 4-phosphate + D-Xylulose 5-phosphate <=> D-Fructose 6-phosphate + D-Glyceraldehyde 3-phosphate. Reaction R01067. No gene is listed for this step.
9) D-Fructose 6-phosphate <=> alpha-D-Glucose 6-phosphate. alpha-D-Glucose 6-phosphate <=> D-Fructose 6-phosphate (R13199, EC 5.3.1.9). Catalysed by glucose-6-phosphate isomerase: GYK47_00895.
10) alpha-D-Glucose 6-phosphate <=> beta-D-Glucose 6-phosphate (R02739, EC 5.3.1.9). Catalysed by glucose-6-phosphate isomerase: GYK47_00895.

Glycolysis (Embden-Meyerhof pathway), glucose => pyruvate (module M00001, partly present)
1) alpha-D-Glucose <=> alpha-D-Glucose 6-phosphate. Reaction R01786 or R02189 or R09085. No gene is listed for this step.
2) alpha-D-Glucose 6-phosphate <=> D-Fructose 6-phosphate. Reaction R13199 (GYK47_00895), as in step 9 of module M00004.
3) D-Fructose 6-phosphate <=> D-Fructose 1,6-bisphosphate. ATP + D-Fructose 6-phosphate <=> ADP + D-Fructose 1,6-bisphosphate (R00756, EC 2.7.1.11). Catalysed by 6-phosphofructokinase 1: pfkA (GYK47_02250).
4) D-Fructose 1,6-bisphosphate <=> Glycerone phosphate + D-Glyceraldehyde 3-phosphate (R01068, EC 4.1.2.13). Catalysed by fructose-bisphosphate aldolase, class II: fba (GYK47_04315).
5) Glycerone phosphate <=> D-Glyceraldehyde 3-phosphate. Reaction R01015 (GYK47_00290), as in step 1 of module M00002.
6) D-Glyceraldehyde 3-phosphate <=> 3-Phospho-D-glyceroyl phosphate. Reaction R01061 (gap), as in step 2 of module M00002.
7) 3-Phospho-D-glyceroyl phosphate <=> 3-Phospho-D-glycerate. Reaction R01512 (GYK47_00285), as in step 3 of module M00002.
8) 3-Phospho-D-glycerate <=> 2-Phospho-D-glycerate. Reaction R01518 (GYK47_04915), as in step 4 of module M00002.
9) 2-Phospho-D-glycerate <=> Phosphoenolpyruvate. Reaction R00658 (eno), as in step 5 of module M00002.
10) Phosphoenolpyruvate <=> Pyruvate. Reaction R00200 (pyk), as in step 6 of module M00002.

UDP-MurNAc biosynthesis, Fru-6P => UDP-MurNAc (module M00995, partly present)
1) D-Fructose 6-phosphate <=> D-Glucosamine 6-phosphate. Reaction R00768. No gene is listed for this step.
2) D-Glucosamine 6-phosphate <=> alpha-D-Glucosamine 1-phosphate. alpha-D-Glucosamine 1-phosphate <=> D-Glucosamine 6-phosphate (R02060, EC 5.4.2.10). Catalysed by phosphoglucosamine mutase: GYK47_03525.
3) alpha-D-Glucosamine 1-phosphate <=> N-Acetyl-alpha-D-glucosamine 1-phosphate. Acetyl-CoA + alpha-D-Glucosamine 1-phosphate <=> CoA + N-Acetyl-alpha-D-glucosamine 1-phosphate (R05332, EC 2.3.1.157). Catalysed by bifunctional UDP-N-acetylglucosamine pyrophosphorylase / glucosamine-1-phosphate N-acetyltransferase: glmU (GYK47_05985).
4) N-Acetyl-alpha-D-glucosamine 1-phosphate <=> UDP-N-acetyl-alpha-D-glucosamine. UTP + N-Acetyl-alpha-D-glucosamine 1-phosphate <=> Diphosphate + UDP-N-acetyl-alpha-D-glucosamine (R00416, EC 2.7.7.23). Catalysed by bifunctional UDP-N-acetylglucosamine pyrophosphorylase / glucosamine-1-phosphate N-acetyltransferase: glmU.
5) UDP-N-acetyl-alpha-D-glucosamine <=> UDP-N-acetyl-3-(1-carboxyvinyl)-D-glucosamine. Phosphoenolpyruvate + UDP-N-acetyl-alpha-D-glucosamine <=> UDP-N-acetyl-3-(1-carboxyvinyl)-D-glucosamine + Orthophosphate (R00660, EC 2.5.1.7). Catalysed by UDP-N-acetylglucosamine 1-carboxyvinyltransferase: GYK47_04890.
6) UDP-N-acetyl-3-(1-carboxyvinyl)-D-glucosamine <=> UDP-N-acetylmuramate. UDP-N-acetylmuramate + NAD+ <=> UDP-N-acetyl-3-(1-carboxyvinyl)-D-glucosamine + NADH + H+ (R03191, EC 1.3.1.98). Catalysed by UDP-N-acetylmuramate dehydrogenase: murB (GYK47_03560). Alternatively: UDP-N-acetylmuramate + NADP+ <=> UDP-N-acetyl-3-(1-carboxyvinyl)-D-glucosamine + NADPH + H+ (R03192, EC 1.3.1.98). Catalysed by UDP-N-acetylmuramate dehydrogenase: murB.

C5 isoprenoid biosynthesis, mevalonate pathway (module M00095, partly present)
1) Acetyl-CoA <=> Acetoacetyl-CoA. 2 Acetyl-CoA <=> CoA + Acetoacetyl-CoA (R00238, EC 2.3.1.9). Catalysed by acetyl-CoA C-acetyltransferase: GYK47_00365.
2) Acetoacetyl-CoA + Acetyl-CoA <=> (S)-3-Hydroxy-3-methylglutaryl-CoA. (S)-3-Hydroxy-3-methylglutaryl-CoA + CoA <=> Acetyl-CoA + H2O + Acetoacetyl-CoA (R01978, EC 2.3.3.10). Catalysed by hydroxymethylglutaryl-CoA synthase: GYK47_00375.
3) (S)-3-Hydroxy-3-methylglutaryl-CoA <=> (R)-Mevalonate. Reaction R02082. No gene is listed for this step.
4) (R)-Mevalonate <=> (R)-5-Phosphomevalonate. Reaction R02245. No gene is listed for this step.
5) (R)-5-Phosphomevalonate <=> (R)-5-Diphosphomevalonate. ATP + (R)-5-Phosphomevalonate <=> ADP + (R)-5-Diphosphomevalonate (R03245, EC 2.7.4.2). Catalysed by phosphomevalonate kinase: GYK47_01950.
6) (R)-5-Diphosphomevalonate <=> Isopentenyl diphosphate. ATP + (R)-5-Diphosphomevalonate <=> ADP + Orthophosphate + Isopentenyl diphosphate + CO2 (R01121, EC 4.1.1.33). Catalysed by diphosphomevalonate decarboxylase: mvaD (GYK47_01955).
7) Isopentenyl diphosphate <=> Dimethylallyl diphosphate (R01123, EC 5.3.3.2). Catalysed by isopentenyl-diphosphate Delta-isomerase: GYK47_01945.

De novo pyrimidine biosynthesis, glutamine (+ PRPP) => UMP (module M00051, partly present)
1) L-Glutamine <=> Carbamoyl phosphate. 2 ATP + L-Glutamine + HCO3- + H2O <=> 2 ADP + Orthophosphate + L-Glutamate + Carbamoyl phosphate (R00575, EC 6.3.5.5). Catalysed by carbamoyl-phosphate synthase large subunit: GYK47_02055, carB (GYK47_03860); carbamoyl-phosphate synthase small subunit: GYK47_02050, carA (GYK47_03865).
2) Carbamoyl phosphate <=> N-Carbamoyl-L-aspartate. Reaction R01397. No gene is listed for this step.
3) N-Carbamoyl-L-aspartate <=> (S)-Dihydroorotate. Reaction R01993. No gene is listed for this step.
4) (S)-Dihydroorotate <=> Orotate. (S)-Dihydroorotate + Fumarate <=> Orotate + Succinate (R01867, EC 1.3.98.1). Catalysed by dihydroorotate dehydrogenase (fumarate): GYK47_03885.
5) Orotate + 5-Phospho-alpha-D-ribose 1-diphosphate <=> Orotidine 5'-phosphate. Orotidine 5'-phosphate + Diphosphate <=> Orotate + 5-Phospho-alpha-D-ribose 1-diphosphate (R01870, EC 2.4.2.10). Catalysed by orotate phosphoribosyltransferase: GYK47_03900.
6) Orotidine 5'-phosphate <=> UMP. Orotidine 5'-phosphate <=> UMP + CO2 (R00965, EC 4.1.1.23). Catalysed by orotidine-5'-phosphate decarboxylase: pyrF (GYK47_03895).

Deoxyribonucleotide biosynthesis, ADP/GDP/CDP/UDP => dATP/dGTP/dCTP/dUTP (module M00053, partly present)
1) ADP <=> dADP. dADP + Thioredoxin disulfide + H2O <=> Thioredoxin + ADP (R02017, EC 1.17.4.1). Catalysed by ribonucleoside-diphosphate reductase alpha chain: nrdE (GYK47_05490); ribonucleoside-diphosphate reductase beta chain: nrdF (GYK47_05500).
2) dADP <=> dATP. Reaction R01137. No gene is listed for this step.
3) New starting compound: GDP <=> dGDP. dGDP + Thioredoxin disulfide + H2O <=> GDP + Thioredoxin (R02019, EC 1.17.4.1). Catalysed by ribonucleoside-diphosphate reductase alpha chain: nrdE; ribonucleoside-diphosphate reductase beta chain: nrdF.
4) dGDP <=> dGTP. Reaction R01857. No gene is listed for this step.
5) New starting compound: CDP <=> dCDP. dCDP + Thioredoxin disulfide + H2O <=> Thioredoxin + CDP (R02024, EC 1.17.4.1). Catalysed by ribonucleoside-diphosphate reductase alpha chain: nrdE; ribonucleoside-diphosphate reductase beta chain: nrdF.
6) dCDP <=> dCTP. Reaction R02326. No gene is listed for this step.
7) New starting compound: UDP <=> dUDP. dUDP + Thioredoxin disulfide + H2O <=> Thioredoxin + UDP (R02018, EC 1.17.4.1). Catalysed by ribonucleoside-diphosphate reductase alpha chain: nrdE; ribonucleoside-diphosphate reductase beta chain: nrdF.
8) dUDP <=> dUTP. Reaction R02331. No gene is listed for this step.

Pyrimidine deoxyribonucleotide biosynthesis, UDP => dTTP (module M00938, partly present)
1) UDP <=> dUDP. Reaction R02018 (nrdE, nrdF), as in step 7 of module M00053.
2) dUDP <=> dUTP. Reaction R02331. No gene is listed for this step.
3) dUTP <=> dUMP. dUTP + H2O <=> dUMP + Diphosphate (R02100, EC 3.6.1.23). Catalysed by dUTP diphosphatase: GYK47_06220.
4) dUMP <=> dTMP. dUMP + 5,10-Methylenetetrahydrofolate <=> Dihydrofolate + dTMP (R02101, EC 2.1.1.45). Catalysed by thymidylate synthase: GYK47_02455.
5) dTMP <=> dTDP. ATP + dTMP <=> ADP + dTDP (R02094, EC 2.7.4.9). Catalysed by dTMP kinase: GYK47_04075.
6) dTDP <=> dTTP. Reaction R02093. No gene is listed for this step.

Methionine degradation (module M00035, partly present)
1) L-Methionine <=> S-Adenosyl-L-methionine. Orthophosphate + Diphosphate + S-Adenosyl-L-methionine <=> ATP + L-Methionine + H2O (R00177, EC 2.5.1.6). Catalysed by S-adenosylmethionine synthetase: GYK47_04440.
2) S-Adenosyl-L-methionine <=> S-Adenosyl-L-homocysteine. S-Adenosyl-L-methionine + DNA cytosine <=> S-Adenosyl-L-homocysteine + 5-Methylcytosine in DNA (R04858, EC 2.1.1.37). Catalysed by DNA (cytosine-5)-methyltransferase 1: GYK47_06370.
3) S-Adenosyl-L-homocysteine <=> L-Homocysteine. S-Adenosyl-L-homocysteine + H2O <=> Adenosine + L-Homocysteine (R00192, EC 3.13.2.1). Catalysed by adenosylhomocysteinase: GYK47_04005.
4) L-Serine + L-Homocysteine <=> L-Cystathionine. Reaction R01290. No gene is listed for this step.

Adenine ribonucleotide biosynthesis, IMP => ADP,ATP (module M00049, partly present)
1) IMP <=> N6-(1,2-Dicarboxyethyl)-AMP. GTP + IMP + L-Aspartate <=> GDP + Orthophosphate + N6-(1,2-Dicarboxyethyl)-AMP (R01135, EC 6.3.4.4). Catalysed by adenylosuccinate synthase: GYK47_03930.
2) N6-(1,2-Dicarboxyethyl)-AMP <=> AMP. N6-(1,2-Dicarboxyethyl)-AMP <=> Fumarate + AMP (R01083, EC 4.3.2.2). Catalysed by adenylosuccinate lyase: purB (GYK47_03925).
3) AMP <=> ADP. ATP + AMP <=> 2 ADP (R00127, EC 2.7.4.3). Catalysed by adenylate kinase: GYK47_06105.
4) ADP <=> ATP. Reaction R00331. No gene is listed for this step.

Guanine ribonucleotide biosynthesis, IMP => GDP,GTP (module M00050, partly present)
1) IMP <=> Xanthosine 5'-phosphate. IMP + NAD+ + H2O <=> Xanthosine 5'-phosphate + NADH + H+ (R01130, EC 1.1.1.205). Catalysed by IMP dehydrogenase: GYK47_00460.
2) Xanthosine 5'-phosphate <=> GMP. ATP + Xanthosine 5'-phosphate + Ammonia <=> AMP + Diphosphate + GMP (R01230, EC 6.3.5.2). Catalysed by GMP synthase (glutamine-hydrolysing): guaA (GYK47_06305). Alternatively: ATP + Xanthosine 5'-phosphate + L-Glutamine + H2O <=> AMP + Diphosphate + GMP + L-Glutamate (R01231, EC 6.3.5.2). Catalysed by GMP synthase (glutamine-hydrolysing): guaA.
3) GMP <=> GDP. Reaction R00332. No gene is listed for this step.
4) GDP <=> GTP. Reaction R00330. No gene is listed for this step.

Pyrimidine ribonucleotide biosynthesis, UMP => UDP/UTP,CDP/CTP (module M00052, partly present)
1) UMP <=> UDP. ATP + UMP <=> ADP + UDP (R00158, EC 2.7.4.22). Catalysed by uridylate kinase: GYK47_02680.
2) UDP <=> UTP. Reaction R00156. No gene is listed for this step.
3) UTP <=> CTP. ATP + UTP + Ammonia <=> ADP + Orthophosphate + CTP (R00571, EC 6.3.4.2). Catalysed by CTP synthase: GYK47_04895. Alternatively: ATP + UTP + L-Glutamine + H2O <=> ADP + Orthophosphate + CTP + L-Glutamate (R00573, EC 6.3.4.2). Catalysed by CTP synthase: GYK47_04895.
4) CTP <=> CDP. Reaction R00570. No gene is listed for this step.

C1-unit interconversion, prokaryotes (module M00140, partly present)
1) Tetrahydrofolate <=> 5,10-Methylenetetrahydrofolate. Reaction R00945. No gene is listed for this step.
2) 5,10-Methylenetetrahydrofolate <=> 5,10-Methenyltetrahydrofolate. 5,10-Methylenetetrahydrofolate + NADP+ <=> 5,10-Methenyltetrahydrofolate + NADPH (R01220, EC 1.5.1.5). Catalysed by methylenetetrahydrofolate dehydrogenase (NADP+) / methenyltetrahydrofolate cyclohydrolase: GYK47_02790.
3) 5,10-Methenyltetrahydrofolate <=> 10-Formyltetrahydrofolate. 5,10-Methenyltetrahydrofolate + H2O <=> 10-Formyltetrahydrofolate + H+ (R01655, EC 3.5.4.9). Catalysed by methylenetetrahydrofolate dehydrogenase (NADP+) / methenyltetrahydrofolate cyclohydrolase: GYK47_02790.
4) 10-Formyltetrahydrofolate <=> Tetrahydrofolate. Tetrahydrofolate + Formate + ATP <=> ADP + Orthophosphate + 10-Formyltetrahydrofolate (R00943, EC 6.3.4.3). Catalysed by formate--tetrahydrofolate ligase: GYK47_02035.

UDP-Glc biosynthesis, Glc => UDP-Glc (module M00549, partly present)
1) alpha-D-Glucose <=> alpha-D-Glucose 6-phosphate. Reaction R01786 or R02189. No gene is listed for this step.
2) alpha-D-Glucose 6-phosphate <=> D-Glucose 1-phosphate. D-Glucose 1-phosphate <=> alpha-D-Glucose 6-phosphate (R00959, EC 5.4.2.2). Catalysed by phosphoglucomutase: GYK47_00225.
3) D-Glucose 1-phosphate <=> UDP-glucose. UTP + D-Glucose 1-phosphate <=> Diphosphate + UDP-glucose (R00289, EC 2.7.7.9). Catalysed by UTP--glucose-1-phosphate uridylyltransferase: galU (GYK47_01370).

Further reactions
* 3-Oxohexanoyl-CoA <=> Butanoyl-CoA + Acetyl-CoA. Acetyl-CoA + Butanoyl-CoA <=> CoA + 3-Oxohexanoyl-CoA (R01177, EC 2.3.1.9). Catalysed by acetyl-CoA C-acetyltransferase: GYK47_00365.
* Acetaldehyde <=> Acetyl-CoA. Acetaldehyde + CoA + NAD+ <=> Acetyl-CoA + NADH + H+ (R00228, EC 1.2.1.10). Catalysed by acetaldehyde dehydrogenase / alcohol dehydrogenase: adhE (GYK47_03635).
* D-Erythrose 4-phosphate + Glycerone phosphate <=> Sedoheptulose 1,7-bisphosphate. Sedoheptulose 1,7-bisphosphate <=> Glycerone phosphate + D-Erythrose 4-phosphate (R01829, EC 4.1.2.13). Catalysed by fructose-bisphosphate aldolase, class II: fba.
* 5'-Methylthioadenosine <=> 5-Methylthio-D-ribose. 5'-Methylthioadenosine + H2O <=> Adenine + 5-Methylthio-D-ribose (R01401, EC 3.2.2.9). Catalysed by adenosylhomocysteine nucleosidase: GYK47_02895.
* 1-(5'-Phosphoribosyl)-5-amino-4-(N-succinocarboxamide)-imidazole <=> 1-(5'-Phosphoribosyl)-5-amino-4-imidazolecarboxamide. 1-(5'-Phosphoribosyl)-5-amino-4-(N-succinocarboxamide)-imidazole <=> Fumarate + 1-(5'-Phosphoribosyl)-5-amino-4-imidazolecarboxamide (R04559, EC 4.3.2.2). Catalysed by adenylosuccinate lyase: purB.
* L-Glutamate <=> L-Glutamyl-tRNA(Glu). tRNA(Glu) + L-Glutamate + ATP <=> L-Glutamyl-tRNA(Glu) + Diphosphate + AMP (R05578, EC 6.1.1.24). Catalysed by nondiscriminating glutamyl-tRNA synthetase: GYK47_06230.
* Protoporphyrin <=> Heme. Protoporphyrin + Fe2+ <=> Heme + 2 H+ (R00310, EC 4.98.1.1). Catalysed by protoporphyrin/coproporphyrin ferrochelatase: hemH (GYK47_05320).
* Riboflavin <=> FMN. ATP + Riboflavin <=> ADP + FMN (R00549, EC 2.7.1.26). Catalysed by riboflavin kinase / FMN adenylyltransferase: GYK47_02605.
* FMN <=> FAD. ATP + FMN <=> Diphosphate + FAD (R00161, EC 2.7.7.2). Catalysed by riboflavin kinase / FMN adenylyltransferase: GYK47_02605.
* Adenylyl-[sulfur-carrier protein] <=> Thiocarboxy-[sulfur-carrier protein]. [Enzyme]-S-sulfanylcysteine + Adenylyl-[sulfur-carrier protein] + Reduced acceptor <=> AMP + Thiocarboxy-[sulfur-carrier protein] + [Enzyme]-cysteine + Acceptor (R07461, EC 2.8.1.4). Catalysed by tRNA uracil 4-sulfurtransferase: thiI (GYK47_01045).
* N-Acetyl-L-2-amino-6-oxopimelate <=> N6-Acetyl-LL-2,6-diaminoheptanedioate. N6-Acetyl-LL-2,6-diaminoheptanedioate + 2-Oxoglutarate <=> N-Acetyl-L-2-amino-6-oxopimelate + L-Glutamate (R04467, EC 2.6.1.-). Catalysed by aminotransferase: GYK47_06485.
* Coproporphyrin III <=> Fe-coproporphyrin III. Fe-coproporphyrin III + 2 H+ <=> Coproporphyrin III + Fe2+ (R11329, EC 4.99.1.9). Catalysed by protoporphyrin/coproporphyrin ferrochelatase: hemH.
* Nicotinate D-ribonucleotide <=> Deamino-NAD+. ATP + Nicotinate D-ribonucleotide <=> Diphosphate + Deamino-NAD+ (R03005, EC 2.7.7.18). Catalysed by nicotinate-nucleotide adenylyltransferase: GYK47_01490.
* Deamino-NAD+ <=> NAD+. ATP + Deamino-NAD+ + Ammonia <=> AMP + Diphosphate + NAD+ (R00189, EC 6.3.1.5). Catalysed by NAD+ synthase: nadE (GYK47_00450).
* D-Fructose 6-phosphate <=> D-Mannose 6-phosphate. D-Mannose 6-phosphate <=> D-Fructose 6-phosphate (R00772, EC 5.3.1.8). Catalysed by mannose-6-phosphate isomerase: GYK47_00875.
* Anthraniloyl-CoA <=> 2-Methylquinolin-4-ol. Anthraniloyl-CoA + 2 Malonyl-CoA <=> 2-Methylquinolin-4-ol + 3 CO2 + 3 CoA (R12049, EC 2.3.1.-). Catalysed by acyl carrier protein: acpP (GYK47_02970).
* Thiamin monophosphate <=> Thiamine. Thiamin monophosphate + H2O <=> Thiamine + Orthophosphate (R02135, EC 3.1.3.100). Catalysed by ribosome biogenesis GTPase / thiamine phosphate phosphatase: rsgA (GYK47_01190).
* S-Adenosyl-L-homocysteine <=> S-Ribosyl-L-homocysteine. S-Adenosyl-L-homocysteine + H2O <=> S-Ribosyl-L-homocysteine + Adenine (R00194, EC 3.2.2.9). Catalysed by adenosylhomocysteine nucleosidase: GYK47_02895.
* Ammonia <=> L-Glutamine. ATP + L-Glutamate + Ammonia <=> ADP + Orthophosphate + L-Glutamine (R00253, EC 6.3.1.2). Catalysed by glutamine synthetase: glnA (GYK47_01650).
* Reduced FMN <=> FMN. Reduced FMN + NAD+ <=> FMN + NADH + H+ (R05705, EC 1.5.1.36). Catalysed by flavin reductase (NADH) subunit 1: GYK47_05015; flavin reductase (NADH) subunit 2: GYK47_05010.
* L-Serine <=> Pyruvate. L-Serine <=> Pyruvate + Ammonia (R00220, EC 4.3.1.17). Catalysed by L-serine dehydratase: sdaAA (GYK47_02310), GYK47_02315.
* Decaprenol phosphate + UDP-N-acetyl-D-glucosamine <=> GlcNAc-pyrophosphoryldecaprenol. UDP-N-acetyl-D-glucosamine + Decaprenol phosphate <=> UMP + GlcNAc-pyrophosphoryldecaprenol (R12075, EC 2.7.8.35). Catalysed by UDP-GlcNAc:undecaprenyl-phosphate/decaprenyl-phosphate GlcNAc-1-phosphate transferase: GYK47_00165.
* UDP-alpha-D-galactose <=> UDP-glucose. UDP-glucose <=> UDP-alpha-D-galactose (R00291, EC 5.1.3.2). Catalysed by UDP-glucose 4-epimerase: galE (GYK47_03625).
* 1-Acyl-sn-glycerol 3-phosphate <=> Phosphatidate. Phosphatidate + CoA <=> 1-Acyl-sn-glycerol 3-phosphate + Acyl-CoA (R02241, EC 2.3.1.51). Catalysed by 1-acyl-sn-glycerol-3-phosphate acyltransferase: GYK47_02700.
* Guanine <=> Xanthine. Guanine + H2O <=> Xanthine + Ammonia (R01676, EC 3.5.4.3). Catalysed by guanine deaminase: GYK47_05545.
* Phosphatidate <=> CDP-diacylglycerol. CTP + Phosphatidate <=> Diphosphate + CDP-diacylglycerol (R01799, EC 2.7.7.41). Catalysed by phosphatidate cytidylyltransferase: GYK47_02665.
* Starch <=> D-Glucose 1-phosphate. Starch + Orthophosphate <=> Amylose + D-Glucose 1-phosphate (R02111, EC 2.4.1.1). Catalysed by pullulanase: pulA (GYK47_01670), pulA (GYK47_01695).
* D-Glucose 1-phosphate <=> D-Glucose 6-phosphate (R08639, EC 5.4.2.2). Catalysed by phosphoglucomutase: GYK47_00225.
* UDP-N-acetyl-alpha-D-glucosamine <=> UDP-N-acetyl-D-mannosamine (R00420, EC 5.1.3.14). Catalysed by UDP-N-acetylglucosamine 2-epimerase (non-hydrolysing): wecB (GYK47_01350).
* D-Ribose 5-phosphate <=> 5-Phospho-alpha-D-ribose 1-diphosphate. ATP + D-Ribose 5-phosphate <=> AMP + 5-Phospho-alpha-D-ribose 1-diphosphate (R01049, EC 2.7.6.1). Catalysed by ribose-phosphate pyrophosphokinase: prs (GYK47_05680), GYK47_05990.
* CoA <=> Acyl-carrier protein. CoA + Apo-[acyl-carrier protein] <=> Adenosine 3',5'-bisphosphate + Acyl-carrier protein (R01625, EC 2.7.8.7). Catalysed by holo-[acyl-carrier protein] synthase: GYK47_06400.
* Propanoyl-CoA <=> Propanoyl phosphate. Propanoyl-CoA + Orthophosphate <=> Propanoyl phosphate + CoA (R00921, EC 2.3.1.8). Catalysed by phosphate acetyltransferase: pta.
